Riboflavin metabolism in Limosilactobacillus panis DSM 6035
Subsystem of Lactobacillus panis DSM 6035 (Tjmoutinho/Lactobacillus), a genome-scale metabolic model of Limosilactobacillus panis DSM 6035. It holds 8 reactions and 6 genes.
The model file names no subsystems; reactions are grouped by the subsystem or pathway that their identifiers have in BiGG, VMH, KEGG or MetaCyc, so a group may be only a fragment of its pathway.

1. D-ribulose 5-phosphate formate-lyase (L-3,4-dihydroxybutan-2-one 4-phosphate-forming), EC 4.1.99.12
   D-Ribulose5-phosphate -> Formate + H+ + 3-4-dihydroxy-2-butanone4-phosphate  (cytosol)
   Genes: 1423782_._3_._peg_._541 and 1423782_._3_._peg_._541

2. 5-amino-6-(D-ribitylamino)uracil butanedionetransferase, EC 2.5.1.78
   4--1-D-Ribitylamino-5-aminouracil + 3-4-dihydroxy-2-butanone4-phosphate <-> 2 H2O + Phosphate + H+ + 6-7-Dimethyl-8--1-D-ribityllumazine  (cytosol)
   Genes: 1423782_._3_._peg_._542

3. 6,7-Dimethyl-8-(1-D-ribityl)lumazine:6,7-dimethyl-8-(1-D-ribityl)lumazine 2,3-butanediyltransferase, EC 2.5.1.9
   H+ + 2 6-7-Dimethyl-8--1-D-ribityllumazine -> Riboflavin + 4--1-D-Ribitylamino-5-aminouracil  (cytosol)
   Genes: 1423782_._3_._peg_._540

4. ATP:riboflavin 5'-phosphotransferase, EC 2.7.1.26
   ATP + Riboflavin <-> ADP + FMN + H+  (cytosol)
   Genes: 1423782_._3_._peg_._2179 and 1423782_._3_._peg_._2179

5. ATP:FMN adenylyltransferase, EC 2.7.7.2
   ATP + FMN -> PPi + FAD  (cytosol)
   Genes: 1423782_._3_._peg_._2179 and 1423782_._3_._peg_._2179

6. GTP 7,8-8,9-dihydrolase (diphosphate-forming), EC 3.5.4.25
   3 H2O + GTP -> PPi + Formate + 3 H+ + 2,5-Diamino-6-(5'-phosphoribosylamino)-4-pyrimidineone  (cytosol)
   Genes: 1423782_._3_._peg_._541

7. 2,5-Diamino-6-hydroxy-4-(5-phosphoribosylamino)-pyrimidine 2-aminohydrolase, EC 3.5.4.26
   H2O + H+ + 2,5-Diamino-6-(5'-phosphoribosylamino)-4-pyrimidineone -> NH3 + 5-Amino-6--5-phosphoribosylaminouracil  (cytosol)
   Genes: (1423782_._3_._peg_._1750 and 1423782_._3_._peg_._1750) or 1423782_._3_._peg_._1157

8. 5-amino-6-(5-phosphoribitylamino)uracil:NADP+ 1'-oxidoreductase, EC 1.1.1.193
   NADP + 5-Amino-6--5-phosphoribitylaminouracil <-> NADPH + H+ + 5-Amino-6--5-phosphoribosylaminouracil  (cytosol)
   Genes: 1423782_._3_._peg_._1750 or 1423782_._3_._peg_._1750